Path2Models BMID000000140296: Reactions with no subsystem (part 3 of 4)
Organism: Paludibacter propionicigenes (strain DSM 17365 / JCM 13257 / WB4)
578 reactions and 409 genes.

309. MNXR1262_i
   H(+) + cobalt-precorrin-6A + NADPH ⇌ cobalt-precorrin-6B + NADP(+)  (intracellular)
   Genes: MetaCyc_GHIQ_2633_MONOMER

310. RXN-14050
   1-pyrroline-3-hydroxy-5-carboxylate + NADP(+) + 2 H2O ⇌ NADPH + H(+) + 4-hydroxy-L-glutamate: C5H8NO5  (intracellular)
   Genes: MetaCyc_GHIQ_1023_MONOMER

311. MNXR32099_i, EC 1.3.1.54
   H(+) + NADPH + precorrin-6A ⇌ NADP(+) + precorrin-6B  (intracellular)
   Genes: MetaCyc_GHIQ_2633_MONOMER

312. reduced-riboflavin:NADP+ oxidoreductase, EC 1.5.1.30, 1.5.1.41
   2 H(+) + riboflavin + NADPH ⇌ H(+) + reduced riboflavin + NADP(+)  (intracellular)
   Genes: MetaCyc_GHIQ_2320_MONOMER

313. MNXR62701_i
   H(+) + NADPH + selenodiglutathione(2-) ⇌ H(+) + NADP(+) + glutathione + glutathioselenol(1-)  (intracellular)

314. MNXR62703_i
   H(+) + NADPH + glutathioselenol(1-) ⇌ NADP(+) + glutathione + hydrogen selenide  (intracellular)

315. MNXR62674_i, EC 1.8.4.9
   3 H(+) + selenous acid + AMP + glutathione disulfide(2-) ⇌ 2 H(+) + adenosine 5'-phosphoselenate + 2 glutathione  (intracellular)

316. MNXR23659_i, EC 2.3.2.2
   hypoglycin A + glutathione ⇌ hypoglycin B + L-cysteinylglycine  (intracellular)
   Genes: MetaCyc_GHIQ_1639_MONOMER

317. O3-Acetyl-L-serine acetate-lyase (adding hydrogen sulfide), EC 2.5.1.47
   2 H(+) + acetate + L-selenocysteine zwitterion ⇌ H(+) + O-acetyl-L-serine zwitterion + hydrogen selenide  (intracellular)
   Genes: MetaCyc_GHIQ_1628_MONOMER or MetaCyc_GHIQ_1647_MONOMER or MetaCyc_GHIQ_1648_MONOMER or MetaCyc_GHIQ_2646_MONOMER or MetaCyc_GHIQ_2647_MONOMER

318. O3-acetyl-L-serine:thiosulfate 2-amino-2-carboxyethyltransferase (reducing, L-cysteine-forming), EC 2.5.1.47, 2.5.1.49, 4.2.99.8
   H(+) + thioredoxin + trioxidosulfanidosulfate(1-) + O-acetyl-L-serine zwitterion ⇌ thioredoxin disulfide + acetate + L-cysteine zwitterion + HSO(3)(-)  (intracellular)
   Genes: Palpr_1589 or Palpr_2587 or Palpr_1214 or Palpr_1609 or Palpr_2586

319. citrate oxaloacetate-lyase (forming acetate from the pro-S carboxymethyl group of citrate), EC 4.1.3.6
   citrate ⇌ acetate + oxaloacetate  (intracellular)
   Genes: Palpr_1042

320. MNXR62832_i, EC 3.1.1.53
   H2O + N-acetyl-9-O-acetylneuraminate ⇌ H(+) + acetate + N-acetylneuraminate  (intracellular)
   Genes: MetaCyc_GHIQ_1863_MONOMER

321. MNXR62831_i, EC 3.1.1.53
   H2O + N-acetyl-4-O-acetylneuraminate ⇌ H(+) + acetate + N-acetylneuraminate  (intracellular)
   Genes: MetaCyc_GHIQ_1863_MONOMER

322. MNXR52452_i, EC 1.1.5.4
   a menaquinol + oxaloacetate ⇌ a menaquinone + (S)-malate  (intracellular)

323. MNXR63934_i, EC 1.3.5.3
   protoporphyrinogen(2-) + 3 a menaquinone ⇌ 3 a menaquinol + Protoporphyrin  (intracellular)

324. MNXR52112_i, EC 1.3.5.4
   succinate(2-) + a menaquinone ⇌ a menaquinol + fumarate(2-)  (intracellular)
   Genes: MetaCyc_GHIQ_2984_MONOMER

325. MNXR22505_i, EC 4.3.2.1
   L-canavanine + fumarate(2-) ⇌ canavaninosuccinate  (intracellular)
   Genes: MetaCyc_GHIQ_1957_MONOMER

326. MNXR23192_i
   H(+) + HSO(3)(-) ⇌ HSO(3)(-)  (intracellular)

327. MNXR63926_i, EC 1.11.1.15
   thioredoxin + alkyl hydroperoxide ⇌ thioredoxin disulfide + H2O + a primary alcohol  (intracellular)
   Genes: MetaCyc_GHIQ_62_MONOMER or MetaCyc_GHIQ_776_MONOMER

328. alpha-L-fucoside fucohydrolase, EC 3.2.1.51
   H2O + alpha-L-fucoside ⇌ L-fucose + a primary alcohol  (intracellular)
   Genes: MetaCyc_GHIQ_769_MONOMER or MetaCyc_GHIQ_1698_MONOMER or MetaCyc_GHIQ_2338_MONOMER

329. MNXR61450_i, EC 1.11.1.15
   [protein]-disulfide + H2O + a primary alcohol ⇌ alkyl hydroperoxide + 2 peptidyl-cysteine  (intracellular)
   Genes: MetaCyc_GHIQ_62_MONOMER or MetaCyc_GHIQ_776_MONOMER

330. MNXR61891_i, EC 3.2.1.31
   acceptor beta-D-glucuronoside + H2O ⇌ a primary alcohol + D-glucuronate  (intracellular)
   Genes: MetaCyc_GHIQ_1666_MONOMER

331. Glycerophosphodiester glycerophosphohydrolase, EC 3.1.4.46
   H2O + glycerol 1-phosphodiester ⇌ H(+) + sn-glycerol 3-phosphate(2-) + a primary alcohol  (intracellular)
   Genes: MetaCyc_GHIQ_3003_MONOMER

332. MNXR61688_i, EC 3.2.1.139
   H2O + alpha-D-glucosiduronic acid ⇌ H(+) + a primary alcohol + D-glucuronate  (intracellular)
   Genes: MetaCyc_GHIQ_453_MONOMER or MetaCyc_GHIQ_1683_MONOMER

333. MNXR61965_i, EC 5.3.1.12
   keto-D-fructuronate ⇌ D-glucuronate  (intracellular)
   Genes: MetaCyc_GHIQ_573_MONOMER

334. MNXR63856_i
   sn-glycerol 1-phosphate(2-) + a diacylglycerol prolipoprotein ⇌ a prolipoprotein + sn-glycerol 3-phosphate(2-)  (intracellular)
   Genes: MetaCyc_GHIQ_389_MONOMER

335. MNXR61799_i, EC 3.4.23.36
   a prolipoprotein + H2O ⇌ a cleaved lipoprotein signal peptide + lipoprotein  (intracellular)
   Genes: MetaCyc_GHIQ_1712_MONOMER

336. MNXR63863_i, EC 3.4.21.-
   a peptide ⇌ a cleaved lipoprotein signal peptide + H2O  (intracellular)
   Genes: MetaCyc_GHIQ_2202_MONOMER

337. 2'-Deoxyribonucleoside diphosphate:oxidized-thioredoxin 2'-oxidoreductase, EC 1.17.4.1
   thioredoxin + ribonucleoside diphosphate ⇌ thioredoxin disulfide + H2O + 2'-deoxyribonucleoside diphosphate  (intracellular)
   Genes: MetaCyc_GHIQ_625_MONOMER

338. MNXR64198_i
   thioredoxin ⇌ thioredoxin disulfide + 2 e(-)  (intracellular)

339. MNXR63596_i, EC 1.8.4.11
   thioredoxin + a protein-L-methionine-(S)-S-oxide ⇌ thioredoxin disulfide + H2O + L-methionine zwitterion  (intracellular)
   Genes: MetaCyc_GHIQ_615_MONOMER

340. MNXR61744_i, EC 3.4.11.18
   H2O + a protein with N-terminal methionine ⇌ L-methionine zwitterion + a peptide  (intracellular)
   Genes: MetaCyc_GHIQ_744_MONOMER or MetaCyc_GHIQ_2538_MONOMER

341. MNXR61756_i, EC 3.4.14.2, 3.4.14.4, 3.4.15.1, 3.4.15.4, 3.4.15.5
   H2O + oligopeptide ⇌ a peptide + dipeptide  (intracellular)
   Genes: MetaCyc_GHIQ_865_MONOMER or MetaCyc_GHIQ_868_MONOMER or MetaCyc_GHIQ_2815_MONOMER

342. MNXR61746_i, EC 3.4.11.4
   H2O + tripeptide ⇌ an L-amino acid + dipeptide  (intracellular)
   Genes: MetaCyc_GHIQ_630_MONOMER

343. MNXR61958_i, EC 2.3.2.2
   5-L-glutamyl amino acid + a peptide ⇌ a (5-L-glutamyl)-L-peptide + an L-amino acid  (intracellular)
   Genes: MetaCyc_GHIQ_1639_MONOMER

344. MNXR37938_i, EC 3.4.19.-
   aspartate(1-) + an L-amino acid ⇌ β-aspartyl dipeptide + H2O  (intracellular)
   Genes: MetaCyc_GHIQ_490_MONOMER

345. MNXR61757_i, EC 3.4.14.5
   H2O + polypeptide ⇌ a peptide + dipeptide  (intracellular)
   Genes: MetaCyc_GHIQ_187_MONOMER

346. MNXR61786_i, EC 3.4.21.89
   H2O + a peptide with a leader sequence ⇌ a leader sequence + a peptide  (intracellular)
   Genes: MetaCyc_GHIQ_1551_MONOMER or MetaCyc_GHIQ_1603_MONOMER or MetaCyc_GHIQ_2202_MONOMER

347. MNXR61805_i, EC 3.4.24.3, 3.4.24.7
   a peptide ⇌ a collagen  (intracellular)
   Genes: MetaCyc_GHIQ_2137_MONOMER

348. MNXR62447_i, EC 3.4.24.84
   a peptide + a protein c-terminal S-farnesyl-L-cysteine ⇌ a protein S-farnesyl-L-cysteine  (intracellular)
   Genes: MetaCyc_GHIQ_661_MONOMER

349. MNXR61809_i, EC 3.4.24.57
   H2O + a O-sialoglycoprotein ⇌ a peptide  (intracellular)
   Genes: MetaCyc_GHIQ_2963_MONOMER

350. MNXR61742_i, EC 3.4.11.15, 3.4.11.20, 3.4.11.21, 3.4.11.3, 3.4.11.6, 3.4.18.1, 3.4.21.-, 3.4.21.1, 3.4.21.10, 3.4.21.100, 3.4.21.102, 3.4.21.103, 3.4.21.106, 3.4.21.107, 3.4.21.108, 3.4.21.109, 3.4.21.112, 3.4.21.117, 3.4.21.118, 3.4.21.12, 3.4.21.19, 3.4.21.2, 3.4.21.20, 3.4.21.25, 3.4.21.26, 3.4.21.3, 3.4.21.34, 3.4.21.35, 3.4.21.36, 3.4.21.37, 3.4.21.39, 3.4.21.4, 3.4.21.48, 3.4.21.49, 3.4.21.50, 3.4.21.53, 3.4.21.57, 3.4.21.59, 3.4.21.61, 3.4.21.62, 3.4.21.63, 3.4.21.64, 3.4.21.65, 3.4.21.66, 3.4.21.67, 3.4.21.70, 3.4.21.71, 3.4.21.76, 3.4.21.78, 3.4.21.79, 3.4.21.80, 3.4.21.81, 3.4.21.82, 3.4.21.90, 3.4.21.91, 3.4.21.92, 3.4.21.93, 3.4.21.94, 3.4.21.96, 3.4.21.97, 3.4.21.99, 3.4.22.1, 3.4.22.10, 3.4.22.15, 3.4.22.16, 3.4.22.2, 3.4.22.25, 3.4.22.27, 3.4.22.3, 3.4.22.30, 3.4.22.31, 3.4.22.32, 3.4.22.33, 3.4.22.34, 3.4.22.35, 3.4.22.37, 3.4.22.38, 3.4.22.39, 3.4.22.41, 3.4.22.42, 3.4.22.43, 3.4.22.44, 3.4.22.46, 3.4.22.47, 3.4.22.48, 3.4.22.50, 3.4.22.51, 3.4.22.52, 3.4.22.6, 3.4.22.67, 3.4.22.7, 3.4.22.8, 3.4.23.1, 3.4.23.12, 3.4.23.16, 3.4.23.18, 3.4.23.19, 3.4.23.2, 3.4.23.20, 3.4.23.21, 3.4.23.22, 3.4.23.23, 3.4.23.24, 3.4.23.25, 3.4.23.26, 3.4.23.28, 3.4.23.29, 3.4.23.3, 3.4.23.30, 3.4.23.31, 3.4.23.32, 3.4.23.34, 3.4.23.40, 3.4.23.41, 3.4.23.42, 3.4.23.44, 3.4.23.47, 3.4.23.49, 3.4.23.5, 3.4.24.1, 3.4.24.11, 3.4.24.12, 3.4.24.15, 3.4.24.17, 3.4.24.18, 3.4.24.20, 3.4.24.21, 3.4.24.22, 3.4.24.23, 3.4.24.24, 3.4.24.25, 3.4.24.26, 3.4.24.27, 3.4.24.28, 3.4.24.29, 3.4.24.30, 3.4.24.31, 3.4.24.33, 3.4.24.34, 3.4.24.35, 3.4.24.36, 3.4.24.37, 3.4.24.38, 3.4.24.39, 3.4.24.40, 3.4.24.41, 3.4.24.42, 3.4.24.43, 3.4.24.44, 3.4.24.45, 3.4.24.46, 3.4.24.47, 3.4.24.48, 3.4.24.49, 3.4.24.50, 3.4.24.51, 3.4.24.52, 3.4.24.53, 3.4.24.54, 3.4.24.6, 3.4.24.60, 3.4.24.61, 3.4.24.62, 3.4.24.63, 3.4.24.65, 3.4.24.66, 3.4.24.67, 3.4.24.69, 3.4.24.72, 3.4.24.73, 3.4.24.74, 3.4.24.78, 3.4.24.81, 3.4.24.83, 3.4.24.85, 3.4.25.1, 5.3.4.1
   protein polypeptide chain ⇌ a peptide  (intracellular)
   Genes: MetaCyc_GHIQ_2200_MONOMER or MetaCyc_GHIQ_1506_MONOMER or MetaCyc_GHIQ_113_MONOMER or MetaCyc_GHIQ_1913_MONOMER or MetaCyc_GHIQ_1914_MONOMER or MetaCyc_GHIQ_1069_MONOMER or MetaCyc_GHIQ_2451_MONOMER

351. MNXR61813_i, EC 3.4.24.71
   big endothelin ⇌ endothelin 1 + a peptide  (intracellular)
   Genes: MetaCyc_GHIQ_2140_MONOMER

352. MNXR61806_i, EC 3.4.24.32, 3.5.1.28
   H2O + peptidoglycan ⇌ N-acetylmuramate + a peptide  (intracellular)
   Genes: MetaCyc_GHIQ_2812_MONOMER or MetaCyc_GHIQ_3118_MONOMER

353. RXN-13824
   precorrin-6B + S-adenosyl-L-methionine ⇌ precorrin-7: C44H52N4O14 + S-adenosyl-L-homocysteine + CO(2) + 3 H(+)  (intracellular)
   Genes: MetaCyc_GHIQ_2627_MONOMER or MetaCyc_GHIQ_2628_MONOMER

354. MNXR9218_i, EC 2.1.1.195
   2 H(+) + S-adenosyl-L-homocysteine + cobalt-precorrin-6A ⇌ S-adenosyl-L-methionine + cobalt-precorrin-5B  (intracellular)
   Genes: MetaCyc_GHIQ_2626_MONOMER

355. MNXR9226_i, EC 3.7.1.12
   H2O + cobalt-precorrin-5A ⇌ H(+) + cobalt-precorrin-5B + acetaldehyde  (intracellular)
   Genes: MetaCyc_GHIQ_2631_MONOMER

356. MNXR1047_i, EC 1.11.1.6
   2 H2O + acetaldehyde ⇌ hydrogen peroxide + ethanol  (intracellular)
   Genes: MetaCyc_GHIQ_2883_MONOMER

357. MNXR19333_i, EC 1.13.12.16
   nitroethane + dioxygen ⇌ nitrite + acetaldehyde + MNXM9214_i  (intracellular)
   Genes: MetaCyc_GHIQ_937_MONOMER

358. MNXR37815_i, EC 2.1.1.151
   H(+) + S-adenosyl-L-homocysteine + cobalt-precorrin-3 ⇌ S-adenosyl-L-methionine + cobalt-precorrin-2  (intracellular)
   Genes: MetaCyc_GHIQ_2629_MONOMER

359. RXN-13826
   precorrin-7: C44H52N4O14 + S-adenosyl-L-methionine ⇌ precorrin-8X(7-) + S-adenosyl-L-homocysteine + 2 H(+)  (intracellular)

360. R09094
   H(+) + formate ⇌ CO(2) + H2  (intracellular)
   Genes: MetaCyc_GHIQ_365_MONOMER

361. MNXR20389_i, EC 1.4.4.2
   glycine + a [glycine-cleavage complex H protein] N6-lipoyl-L-lysine ⇌ a [glycine-cleavage complex H protein] N6-aminomethyldihydrolipoyl-L-lysine + CO(2)  (intracellular)
   Genes: MetaCyc_GHIQ_100_MONOMER

362. MNXR61480_i, EC 1.2.7.3
   CO(2) + 2 reduced ferredoxin + succinyl-CoA ⇌ CoA + 2 oxidized ferredoxin + 2-oxoglutarate  (intracellular)
   Genes: MetaCyc_GHIQ_532_MONOMER or MetaCyc_GHIQ_1979_MONOMER

363. MNXR63219_i
   H(+) + a 2(R)-hydroperoxy fatty acid ⇌ CO(2) + H2O + fatty aldehyde  (intracellular)

364. MNXR62640_i, EC 2.5.1.3
   2 H(+) + 2-Methyl-4-amino-5-hydroxymethylpyrimidine diphosphate + 2-(2-carboxy-4-methylthiazol-5-yl)ethyl phosphate ⇌ diphosphate(3-) + CO(2) + thiamine(1+) monophosphate(2-)  (intracellular)

365. R03758, EC 1.1.1.103
   2 H(+) + L-2-amino-3-oxobutanoate ⇌ ammonioacetone + CO(2)  (intracellular)

366. MNXR64061_i, EC 6.4.1.3
   H(+) + 2-carboxyl-cerotoyl-CoA ⇌ hexacosanoyl-CoA + CO(2)  (intracellular)
   Genes: MetaCyc_GHIQ_403_MONOMER or MetaCyc_GHIQ_544_MONOMER or MetaCyc_GHIQ_1005_MONOMER

367. MNXR63196_i, EC 6.3.4.19
   2 H(+) + diphosphate(3-) + AMP + a [tRNAIle2]-2-lysidine34 ⇌ a [tRNAIle2]-cytidine34 + ATP + L-lysinium(1+)  (intracellular)
   Genes: MetaCyc_GHIQ_653_MONOMER

368. MNXR14612_i, EC 2.7.7.48, 2.7.7.6
   diphosphate(3-) + RNA ⇌ RNA + ribonucleoside triphosphate  (intracellular)
   Genes: MetaCyc_GHIQ_1769_MONOMER or MetaCyc_GHIQ_1770_MONOMER or MetaCyc_GHIQ_2544_MONOMER

369. MNXR17217_i, EC 2.7.7.56, 2.7.7.8
   RNA + ribonucleoside diphosphate ⇌ RNA + phosphate  (intracellular)
   Genes: MetaCyc_GHIQ_1702_MONOMER

370. ATP:nucleoside-diphosphate phosphotransferase, EC 2.7.4.6
   H(+) + ATP + ribonucleoside diphosphate ⇌ ribonucleoside triphosphate + ADP  (intracellular)
   Genes: MetaCyc_GHIQ_2447_MONOMER

371. MNXR61858_i, EC 6.2.1.3
   diphosphate(3-) + AMP + a 2,3,4-saturated fatty acyl CoA ⇌ CoA + ATP + a 2,3,4-saturated fatty acid  (intracellular)

372. MNXR62071_i, EC 2.7.7.19
   ATP + messenger RNA ⇌ diphosphate(3-) + messenger RNA  (intracellular)
   Genes: MetaCyc_GHIQ_114_MONOMER

373. MNXR22349_i
   NADH(2-) + H2O ⇌ (6R)-6beta-hydroxy-1,4,5,6-tetrahydronicotinamide adenine dinucleotide  (intracellular)

374. MNXR22348_i
   NADH(2-) + H2O ⇌ (6S)-6beta-hydroxy-1,4,5,6-tetrahydronicotinamide adenine dinucleotide  (intracellular)

375. MNXR9877_i, EC 3.6.1.18, 3.6.1.22, 3.6.1.9
   2 H(+) + AMP + NMNH ⇌ NADH(2-) + H2O  (intracellular)
   Genes: MetaCyc_GHIQ_1383_MONOMER or MetaCyc_GHIQ_2323_MONOMER

376. MNXR9881_i, EC 3.6.1.5
   2 H2O + CTP(3-) ⇌ H(+) + 2 H(+) + CMP + 2 phosphate  (intracellular)

377. superoxide:superoxide oxidoreductase, EC 1.15.1.1
   2 H(+) + 2 superoxide ⇌ hydrogen peroxide + dioxygen  (intracellular)
   Genes: MetaCyc_GHIQ_150_MONOMER or MetaCyc_GHIQ_1022_MONOMER

378. MNXR36856_i, EC 3.1.21.3
   ATP + DNA ⇌ ADP + a double stranded DNA with 5'-terminal phosphate + phosphate  (intracellular)
   Genes: MetaCyc_GHIQ_3017_MONOMER

379. MNXR61646_i, EC 3.1.21.4, 3.1.21.5
   H2O + DNA ⇌ a double stranded DNA with 5'-terminal phosphate  (intracellular)
   Genes: MetaCyc_GHIQ_2011_MONOMER or MetaCyc_GHIQ_3086_MONOMER

380. MNXR61738_i, EC 3.2.2.21
   DNA + an alkylated nucleobase ⇌ an alkylated DNA + H2O  (intracellular)
   Genes: MetaCyc_GHIQ_1363_MONOMER

381. MNXR62028_i, EC 2.3.1.9
   CoA + 2-methylacetoacetyl-CoA(4-) ⇌ acetyl-CoA(4-) + propanoyl-CoA  (intracellular)

382. MNXR61995_i, EC 2.3.1.16
   CoA + 3-oxo-fatty acyl-CoA(4-) ⇌ acetyl-CoA(4-) + a 2,3,4-saturated fatty acyl CoA  (intracellular)

383. MNXR444_i, EC 4.2.1.3
   H2O + cis-aconitate(3-) ⇌ D-threo-isocitrate(3-)  (intracellular)
   Genes: MetaCyc_GHIQ_1064_MONOMER

384. RXN-14047
   citrate ⇌ D-threo-isocitrate(3-)  (intracellular)
   Genes: MetaCyc_GHIQ_1064_MONOMER

385. MNXR64155_i, EC 2.8.3.5
   acetoacetate + succinyl-CoA ⇌ succinate(2-) + acetoacetyl-CoA  (intracellular)

386. MNXR61623_i, EC 2.8.3.9
   acetoacetate + butanoyl-CoA ⇌ butyrate + acetoacetyl-CoA  (intracellular)

387. MNXR61980_i, EC 2.3.1.46
   CoA + O-succinyl-L-homoserinate(1-) ⇌ L-homoserine zwitterion + succinyl-CoA  (intracellular)
   Genes: MetaCyc_GHIQ_203_MONOMER

388. MNXR62033_i, EC 5.4.99.2
   (R)-methylmalonyl-CoA ⇌ succinyl-CoA  (intracellular)
   Genes: MetaCyc_GHIQ_1053_MONOMER or MetaCyc_GHIQ_1054_MONOMER

389. MNXR22800_i
   2 a biotinylated [BCCP monomer] ⇌ a biotinylated [BCCP dimer]  (intracellular)

390. citrate hydroxymutase, EC 4.2.1.3
   isocitrate(3-) ⇌ citrate  (intracellular)
   Genes: Palpr_1041

391. 3-isopropylmalate dehydratase, EC 4.2.1.33
   (2S)-2-isopropylmalate(2-) ⇌ (2R,3S)-3-isopropylmalate(2-)  (intracellular)
   Genes: Palpr_0053 or Palpr_0055 or MetaCyc_GHIQ_54_MONOMER or MetaCyc_GHIQ_56_MONOMER

392. UDP-N-acetyl-D-mannosamine:N-acetyl-beta-D-glucosaminyldiphosphoundecaprenol beta-1,4-N-acetylmannosaminyltransferase, EC 2.4.1.187
   H(+) + UDP + N-acetyl-beta-D-mannosaminyl-(1->4)-N-acetyl-D-glucosaminyl undecaprenyl diphosphate ⇌ N-acetyl-D-glucosaminyldiphospho-ditrans,octacis-undecaprenol + UDP-N-acetyl-alpha-D-mannosamine  (intracellular)
   Genes: MetaCyc_GHIQ_2390_MONOMER

393. MNXR19561_i, EC 2.7.10.1, 2.7.10.2
   H(+) + ADP + a protein-L-tyrosine phosphate ⇌ ATP + a [protein]-L-tyrosine  (intracellular)
   Genes: MetaCyc_GHIQ_260_MONOMER or MetaCyc_GHIQ_2373_MONOMER

394. MNXR20666_i, EC 3.1.3.48
   H2O + a protein-L-tyrosine phosphate ⇌ a [protein]-L-tyrosine + phosphate  (intracellular)
   Genes: MetaCyc_GHIQ_2860_MONOMER

395. MNXR61727_i, EC 3.2.1.8
   H2O + a (1→4)-β-D-xylan ⇌ xylotetraose  (intracellular)
   Genes: MetaCyc_GHIQ_1728_MONOMER or MetaCyc_GHIQ_1663_MONOMER or MetaCyc_GHIQ_1678_MONOMER or MetaCyc_GHIQ_2363_MONOMER

396. MNXR61705_i, EC 3.2.1.37
   H2O + xylotetraose ⇌ beta-D-xylose  (intracellular)
   Genes: MetaCyc_GHIQ_687_MONOMER or MetaCyc_GHIQ_452_MONOMER or MetaCyc_GHIQ_1697_MONOMER or MetaCyc_GHIQ_2171_MONOMER

397. MNXR63103_i, EC 3.2.1.21
   H2O + linustatin ⇌ beta-D-glucose + linamarin  (intracellular)
   Genes: MetaCyc_GHIQ_1674_MONOMER

398. MNXR49061_i, EC 3.2.1.21
   beta-D-glucose + a non glucosylated glucose acceptor ⇌ beta-D-glucoside + H2O  (intracellular)
   Genes: MetaCyc_GHIQ_1674_MONOMER

399. cellobiose glucohydrolase, EC 3.2.1.108, 3.2.1.21, 3.2.1.74
   2 beta-D-glucose ⇌ beta-cellobiose + H2O  (intracellular)
   Genes: MetaCyc_GHIQ_1674_MONOMER

400. MNXR36908_i, EC 3.2.1.176, 3.2.1.91
   H2O + cellodextrin ⇌ beta-cellobiose  (intracellular)
   Genes: MetaCyc_GHIQ_1663_MONOMER

401. MNXR62577_i, EC 3.2.1.-, 3.2.1.91
   H2O + maltotetraose ⇌ 2 beta-cellobiose  (intracellular)
   Genes: MetaCyc_GHIQ_3036_MONOMER

402. MNXR37050_i, EC 2.4.1.20
   beta-D-glucose + alpha-D-glucose 1-phosphate(2-) ⇌ beta-cellobiose + phosphate  (intracellular)
   Genes: MetaCyc_GHIQ_1857_MONOMER

403. MNXR23025_i, EC 3.2.1.21
   H2O + cis-beta-D-glucosyl-2-hydroxycinnamate ⇌ beta-D-glucose + cis-2-coumarate  (intracellular)
   Genes: MetaCyc_GHIQ_1674_MONOMER

404. MNXR63102_i, EC 3.2.1.21
   H2O + (R)-4-hydroxymandelonitrile beta-D-glucoside ⇌ beta-D-glucose + hydrogen cyanide + 4-hydroxybenzaldehyde  (intracellular)
   Genes: MetaCyc_GHIQ_1674_MONOMER

405. 3-Ketolactose galactohydrolase, EC 3.2.1.23
   H2O + 3'-ketolactose ⇌ beta-D-glucose + 3-keto-beta-D-galactose  (intracellular)
   Genes: MetaCyc_GHIQ_78_MONOMER or MetaCyc_GHIQ_1861_MONOMER or MetaCyc_GHIQ_2190_MONOMER

406. MNXR61892_i, EC 3.2.1.108, 3.2.1.23
   H2O + alpha-lactose ⇌ beta-D-glucose + beta-D-galactose  (intracellular)
   Genes: MetaCyc_GHIQ_78_MONOMER or MetaCyc_GHIQ_1861_MONOMER or MetaCyc_GHIQ_2190_MONOMER

407. MNXR9813_i, EC 3.2.1.45, 3.2.1.62
   H2O + beta-D-glucosyl-(1<->1)-ceramide ⇌ N-acylsphingosine + beta-D-glucose  (intracellular)
   Genes: MetaCyc_GHIQ_247_MONOMER

408. MNXR39730_i, EC 2.4.1.25
   beta-D-glucose + alpha-maltotetraose ⇌ alpha-maltotriose + beta-maltose  (intracellular)
   Genes: MetaCyc_GHIQ_915_MONOMER or MetaCyc_GHIQ_1314_MONOMER

409. MNXR39720_i, EC 3.2.1.20
   H2O + alpha-maltotriose ⇌ beta-maltose + alpha-D-glucose  (intracellular)
   Genes: MetaCyc_GHIQ_3040_MONOMER

410. MNXR61672_i, EC 3.2.1.1
   starch + H2O ⇌ glucose + beta-maltose  (intracellular)
   Genes: MetaCyc_GHIQ_933_MONOMER or MetaCyc_GHIQ_1365_MONOMER or MetaCyc_GHIQ_3074_MONOMER

411. MNXR62565_i, EC 3.2.1.-
   starch + H2O ⇌ D-glucopyranose + linear maltodextrin + beta-maltose  (intracellular)
   Genes: MetaCyc_GHIQ_933_MONOMER or MetaCyc_GHIQ_1365_MONOMER or MetaCyc_GHIQ_3074_MONOMER

412. MNXR63227_i, EC 3.2.1.68
   H2O + glycogen ⇌ linear maltodextrin  (intracellular)
   Genes: MetaCyc_GHIQ_869_MONOMER

413. MNXR61837_i, EC 5.4.99.15
   linear maltodextrin ⇌ a maltooligosyl-trehalose  (intracellular)

414. MNXR61690_i, EC 3.2.1.141
   alpha,alpha-trehalose + linear maltodextrin ⇌ a maltooligosyl-trehalose  (intracellular)
   Genes: MetaCyc_GHIQ_933_MONOMER or MetaCyc_GHIQ_1365_MONOMER or MetaCyc_GHIQ_3074_MONOMER

415. 1,4-alpha-D-Glucan:orthophosphate alpha-D-glucosyltransferase, EC 2.4.1.1
   linear maltodextrin + phosphate ⇌ linear maltodextrin + alpha-D-glucose 1-phosphate(2-)  (intracellular)
   Genes: MetaCyc_GHIQ_155_MONOMER

416. MNXR62566_i, EC 2.4.1.25
   linear maltodextrin + alpha-D-glucose ⇌ linear maltodextrin + beta-maltose  (intracellular)
   Genes: MetaCyc_GHIQ_915_MONOMER or MetaCyc_GHIQ_1314_MONOMER

417. D-Glucose-1-phosphate phosphohydrolase, EC 3.1.3.10
   H2O + alpha-D-glucose 1-phosphate(2-) ⇌ D-glucopyranose + phosphate  (intracellular)

418. MNXR61962_i, EC 5.3.1.5
   D-glucopyranose ⇌ keto-D-fructose  (intracellular)
   Genes: MetaCyc_GHIQ_713_MONOMER

419. MNXR62592_i, EC 2.4.1.25
   alpha-maltotriose + glucan ⇌ D-glucopyranose + glucan  (intracellular)
   Genes: MetaCyc_GHIQ_915_MONOMER or MetaCyc_GHIQ_1314_MONOMER

420. MNXR37051_i, EC 2.4.1.49
   cellodextrin + phosphate ⇌ a 1,4-β-D-glucan + alpha-D-glucose 1-phosphate(2-)  (intracellular)
   Genes: MetaCyc_GHIQ_1648_MONOMER

421. MNXR37629_i, EC 2.4.1.1
   a long-linear glucan + phosphate ⇌ a long-linear glucan + alpha-D-glucose 1-phosphate(2-)  (intracellular)
   Genes: MetaCyc_GHIQ_155_MONOMER

422. MNXR22480_i, EC 3.2.1.1
   H2O + a long-linear glucan ⇌ a short glucan  (intracellular)
   Genes: MetaCyc_GHIQ_933_MONOMER or MetaCyc_GHIQ_1365_MONOMER or MetaCyc_GHIQ_3074_MONOMER

423. MNXR22483_i, EC 2.4.1.25
   a long-linear glucan + alpha-D-glucose ⇌ a short glucan  (intracellular)
   Genes: MetaCyc_GHIQ_915_MONOMER or MetaCyc_GHIQ_1314_MONOMER

424. MNXR22479_i, EC 3.2.1.41
   a large-branched glucan + H2O ⇌ a long-linear glucan  (intracellular)
   Genes: MetaCyc_GHIQ_869_MONOMER

425. MNXR37145_i, EC 2.4.1.1
   alpha-maltotetraose + alpha-D-glucose 1-phosphate(2-) ⇌ glycogen + phosphate  (intracellular)
   Genes: MetaCyc_GHIQ_155_MONOMER

426. MNXR22897_i, EC 2.4.1.18
   glycogen ⇌ a glucosylated glycogenin  (intracellular)
   Genes: MetaCyc_GHIQ_1515_MONOMER

427. MNXR63367_i, EC 2.4.1.11
   a glucosylated glycogenin + UDP ⇌ a glucosylated glycogenin + UDP-D-glucose(2-)  (intracellular)
   Genes: MetaCyc_GHIQ_154_MONOMER

428. MNXR37458_i, EC 2.7.8.31
   UDP-D-glucose(2-) + ditrans,octacis-undecaprenyl phosphate ⇌ α-D-glucopyranosyl-diphosphoundecaprenol + UMP(2-)  (intracellular)
   Genes: MetaCyc_GHIQ_2391_MONOMER

429. RXN-14025
   UMP(2-) + H2O ⇌ uridine + phosphate  (intracellular)
   Genes: MetaCyc_GHIQ_3091_MONOMER

430. MNXR61617_i, EC 2.7.8.6
   UMP(2-) + α-D-galactosyl-diphosphoundecaprenol ⇌ ditrans,octacis-undecaprenyl phosphate + UDP-alpha-D-galactose  (intracellular)
   Genes: MetaCyc_GHIQ_427_MONOMER

431. MNXR37391_i, EC 2.7.8.13
   ditrans,octacis-undecaprenyl phosphate + UDP-N-acetylmuramoyl-L-alanyl-γ-D-glutamyl-L-lysyl-D-alanine ⇌ N-acetylmuramoyl-L-alanyl-γ-D-glutamyl-L-lysyl- D-alanyl-diphosphoundecaprenol + UMP(2-)  (intracellular)
   Genes: MetaCyc_GHIQ_1540_MONOMER

432. MNXR62354_i, EC 2.4.1.227
   H(+) + N-acetylmuramoyl-L-alanyl-D-glutamyl-L-lysyl-D-alanine-diphosphoundecaprenyl-N-acetylglucosamine + UDP ⇌ N-acetylmuramoyl-L-alanyl-γ-D-glutamyl-L-lysyl- D-alanyl-diphosphoundecaprenol + UDP-N-acetyl-alpha-D-glucosamine(2-)  (intracellular)
   Genes: MetaCyc_GHIQ_1537_MONOMER

433. MNXR62270_i, EC 2.4.1.227
   H(+) + N-acetylglucosamine--N-acetylmuramyl-(pentapeptide) pyrophosphoryl-decaprenol + UDP ⇌ N-acetylmuramoyl-pentapeptide-diphospho-decaprenol + UDP-N-acetyl-alpha-D-glucosamine(2-)  (intracellular)
   Genes: MetaCyc_GHIQ_1537_MONOMER

434. MNXR62269_i, EC 2.7.8.-
   UDP-N-acetylmuramoyl-L-alanyl-D-glutamyl-6-carboxy-L-lysyl-D-alanyl-D-alanine + trans,octacis-decaprenyl phosphate ⇌ N-acetylmuramoyl-pentapeptide-diphospho-decaprenol + UMP(2-)  (intracellular)
   Genes: MetaCyc_GHIQ_1540_MONOMER

435. MNXR36198_i, EC 2.7.8.13
   UDP-N-acetylmuramoyl-L-alanyl-gamma-D-glutamyl-L-lysyl-D-alanyl-D-alanine(3-) + ditrans,octacis-undecaprenyl phosphate ⇌ undecaprenyldiphosphonato-N-acetylmuramoyl-L-alanyl-D-gamma-glutamyl-L-lysyl-D-alanyl-D-alanine + UMP(2-)  (intracellular)
   Genes: MetaCyc_GHIQ_1540_MONOMER

436. MNXR61970_i, EC 2.4.1.18
   alpha-D-glucose ⇌ glycogen  (intracellular)
   Genes: MetaCyc_GHIQ_1515_MONOMER

437. MNXR61973_i, EC 2.4.1.1
   limit dextrin + alpha-D-glucose 1-phosphate(2-) ⇌ glycogen + phosphate  (intracellular)
   Genes: MetaCyc_GHIQ_155_MONOMER

438. MNXR37839_i, EC 2.4.1.1
   alpha-D-glucose 1-phosphate(2-) ⇌ a debranched limit dextrin + phosphate  (intracellular)
   Genes: MetaCyc_GHIQ_155_MONOMER

439. MNXR63884_i, EC 3.2.1.33
   H2O + limit dextrin ⇌ alpha-maltotetraose + a debranched limit dextrin  (intracellular)
   Genes: MetaCyc_GHIQ_120_MONOMER

440. MNXR19762_i, EC 3.2.1.33
   beta-D-glucose + a debranched limit dextrin ⇌ a limit dextrin with short branches + H2O  (intracellular)
   Genes: MetaCyc_GHIQ_120_MONOMER

441. MNXR63669_i, EC 2.4.1.25
   limit dextrin ⇌ a limit dextrin with short branches  (intracellular)
   Genes: MetaCyc_GHIQ_915_MONOMER or MetaCyc_GHIQ_1314_MONOMER

442. MNXR39737_i, EC 2.4.1.1
   alpha-maltotriose + alpha-D-glucose 1-phosphate(2-) ⇌ alpha-maltotetraose + phosphate  (intracellular)
   Genes: MetaCyc_GHIQ_155_MONOMER

443. MNXR37560_i, EC 2.4.1.1
   a linear malto-oligosaccharide + phosphate ⇌ a linear malto-oligosaccharide + alpha-D-glucose 1-phosphate(2-)  (intracellular)
   Genes: MetaCyc_GHIQ_155_MONOMER

444. MNXR63885_i, EC 2.4.1.1
   phosphate + alpha-D-glucose ⇌ alpha-D-glucose 1-phosphate(2-) + alpha-D-glucose  (intracellular)
   Genes: MetaCyc_GHIQ_155_MONOMER

445. MNXR62020_i, EC 3.2.1.20
   H2O + alpha-D-glucose ⇌ alpha-D-glucose + alpha-D-glucose  (intracellular)
   Genes: MetaCyc_GHIQ_3040_MONOMER

446. MNXR14493_i, EC 3.2.1.107, 3.2.1.20, 3.2.1.22, 3.2.1.48, 3.2.1.84
   H2O + alpha-maltose ⇌ 2 alpha-D-glucose  (intracellular)
   Genes: MetaCyc_GHIQ_3040_MONOMER

447. MNXR63373_i, EC 2.4.1.18
   alpha-D-glucose ⇌ starch  (intracellular)
   Genes: MetaCyc_GHIQ_1515_MONOMER

448. MNXR22478_i, EC 3.2.1.1
   starch + H2O ⇌ a large-branched glucan  (intracellular)
   Genes: MetaCyc_GHIQ_933_MONOMER or MetaCyc_GHIQ_1365_MONOMER or MetaCyc_GHIQ_3074_MONOMER

449. MNXR14470_i, EC 3.2.1.-, 3.2.1.20, 3.2.1.3
   H2O + nigerose ⇌ 2 alpha-D-glucose  (intracellular)
   Genes: MetaCyc_GHIQ_72_MONOMER or MetaCyc_GHIQ_76_MONOMER or MetaCyc_GHIQ_249_MONOMER or MetaCyc_GHIQ_253_MONOMER or MetaCyc_GHIQ_254_MONOMER or MetaCyc_GHIQ_351_MONOMER or MetaCyc_GHIQ_525_MONOMER or MetaCyc_GHIQ_593_MONOMER or MetaCyc_GHIQ_643_MONOMER or MetaCyc_GHIQ_684_MONOMER or MetaCyc_GHIQ_686_MONOMER or MetaCyc_GHIQ_931_MONOMER or MetaCyc_GHIQ_1261_MONOMER or MetaCyc_GHIQ_1299_MONOMER or MetaCyc_GHIQ_1375_MONOMER or MetaCyc_GHIQ_1662_MONOMER or MetaCyc_GHIQ_1664_MONOMER or MetaCyc_GHIQ_1667_MONOMER or MetaCyc_GHIQ_1668_MONOMER or MetaCyc_GHIQ_1670_MONOMER or MetaCyc_GHIQ_1672_MONOMER or MetaCyc_GHIQ_1673_MONOMER or MetaCyc_GHIQ_1691_MONOMER or MetaCyc_GHIQ_1693_MONOMER or MetaCyc_GHIQ_1695_MONOMER or MetaCyc_GHIQ_1699_MONOMER or MetaCyc_GHIQ_1701_MONOMER or MetaCyc_GHIQ_1723_MONOMER or MetaCyc_GHIQ_2057_MONOMER or MetaCyc_GHIQ_2058_MONOMER or MetaCyc_GHIQ_2170_MONOMER or MetaCyc_GHIQ_2172_MONOMER or MetaCyc_GHIQ_2173_MONOMER or MetaCyc_GHIQ_2177_MONOMER or MetaCyc_GHIQ_2613_MONOMER or MetaCyc_GHIQ_2617_MONOMER or MetaCyc_GHIQ_2747_MONOMER or MetaCyc_GHIQ_2980_MONOMER or MetaCyc_GHIQ_3036_MONOMER or MetaCyc_GHIQ_3081_MONOMER